# Peroxisome - Neisseria meningitidis H44/76 (serogroup B)
KEGG pathway nmh04146
Organism: Neisseria meningitidis H44/76 (serogroup B) (Prokaryotes > Bacteria > Betaproteobacteria > Neisseria)
Projected from a reference pathway through KEGG orthologs, so not all of it need apply to this organism.
Class: Cellular Processes > Transport and catabolism

## Genes
* NMBH4476_0676: long-chain-fatty-acid--CoA ligase [K01897; EC 6.2.1.3]
* NMBH4476_0937: long-chain-fatty-acid--CoA ligase [K01897; EC 6.2.1.3]
* NMBH4476_1251: isocitrate dehydrogenase, NADP-dependent [K00031; EC 1.1.1.42]
* NMBH4476_0215: catalase [K03781; EC 1.11.1.6]
* NMBH4476_0820: hypothetical protein [K04565; EC 1.15.1.1]
* NMBH4476_1289: superoxide dismutase Mn/Fe [K04564; EC 1.15.1.1]
